One subsystem of 1122979.3 (emmamglass/bacterialvaginosis_interactions), a genome-scale metabolic model of Prevotella amnii DSM 23384 = JCM 14753: 12 reactions and 11 genes.
The model file names no subsystems; reactions are grouped by the subsystem or pathway that their identifiers have in BiGG, VMH, KEGG or MetaCyc, so a group may be only a fragment of its pathway.
Identifiers like pit:PIN17_A1593 are KEGG genes, often of other species, which seem to stand in for this genome's matching genes.

reaction | equation | compartment | EC | gene rule | PMID
ATP:(R)-glycerate 2-phosphotransferase | Glycerate + ATP ⇌ 2-Phospho-D-glycerate + ADP + H+ | cytosol | 2.7.1.-, 2.7.1.165, 2.7.1.31 | pit:PIN17_A1593 | -
Phosphoglucomutase | Ribose 1-phosphate ⇌ alpha-D-Ribose 5-phosphate | cytosol | 5.4.2.2, 5.4.2.7 | pmz:HMPREF0659_A6890 or salx:SALLE_v1c03860 | -
Transketolase | D-Xylulose5-phosphate + alpha-D-Ribose 5-phosphate ⇌ Sedoheptulose7-phosphate + Glyceraldehyde3-phosphate | cytosol | 2.2.1.1 | pmz:HMPREF0659_A6472 | -
D-Fructose 6-phosphate:D-glyceraldehyde-3-phosphate glycolaldehyde transferase | D-Xylulose5-phosphate + D-Erythrose4-phosphate ⇌ Glyceraldehyde3-phosphate + 6-O-phosphonato-beta-D-fructofuranose | cytosol | 2.2.1.1 | pmz:HMPREF0659_A6472 | -
2-Deoxy-D-Ribose-5-Phosphate Acetaldehyde-Lyase (D-Glyceraldehyde-3-Phosphate-Forming) | deoxyribose-5-phosphate ⇌ Acetaldehyde + Glyceraldehyde3-phosphate | cytosol | 4.1.2.4 | pfus:ADJ77_06325 | -
Sedoheptulose-7-Phosphate:D-Glyceraldehyde-3-Phosphate Glyceronetransferase | Glyceraldehyde3-phosphate + Sedoheptulose7-phosphate ⇌ D-fructose-6-phosphate + D-Erythrose4-phosphate | cytosol | 2.2.1.2 | - | -
Ribokinase | D-Ribose + ATP ⇌ ADP + H+ + ribose-5-phosphate | cytosol | 2.7.1.15 | mbj:KQ51_01759 | -
5-phosphoribose pyrophosphorylase | ribose-5-phosphate + ATP ⇌ PRPP + AMP + H+ | cytosol | 2.7.6.1 | pit:PIN17_A1630 | -
5-phosphoribose isomerase | ribose-5-phosphate ⇌ D-Ribulose5-phosphate | cytosol | 5.3.1.6 | pcay:FRD00_24375 or pje:CRM71_12825 | -
Erythrose-4-Phosphate Epimerase | D-Ribulose5-phosphate ⇌ D-Xylulose5-phosphate | cytosol | 5.1.3.1 | pdn:HMPREF9137_1184 | -
Deoxyribokinase | deoxyribose-5-phosphate + ADP + H+ ⇌ Thyminose + ATP | cytosol | 2.7.1.15 | mbj:KQ51_01759 | -
D-Glucono-1,5-lactone lactonohydrolase | Gluconolactone + H2O ⇌ GLCN + H+ | cytosol | 3.1.1.17 | add:HUW48_06260 | -

Subsystem: Pentose phosphate pathway